Cardiolipin Biosynthesis CL(18:2(9Z,12Z)/22:6(4Z,7Z,10Z,13Z,16Z,19Z)/22:5(4Z,7Z,10Z,13Z,16Z)/20:4(5Z,8Z,11Z,14Z)) (SMP0218834)

Organism: Homo sapiens
Category: Metabolite Pathway / Metabolic

Summary
Cardiolipin (CL) is an important component of the inner mitochondrial membrane where it constitutes about 20% of the total lipid composition. It is essential for the optimal function of numerous enzymes that are involved in mitochondrial energy metabolism (Wikipedia). Cardiolipin biosynthesis occurs mainly in the mitochondria, but there also exists an alternative synthesis route for CDP-diacylglycerol that takes place in the endoplasmic reticulum. This second route may supplement this pathway. All membrane-localized enzymes are coloured dark green in the image. First, dihydroxyacetone phosphate (or glycerone phosphate) from glycolysis is used by the cytosolic enzyme glycerol-3-phosphate dehydrogenase [NAD(+)] to synthesize sn-glycerol 3-phosphate. Second, the mitochondrial outer membrane enzyme glycerol-3-phosphate acyltransferase esterifies an acyl-group to the sn-1 position of sn-glycerol 3-phosphate to form 1-acyl-sn-glycerol 3-phosphate (lysophosphatidic acid or LPA). Third, the enzyme 1-acyl-sn-glycerol-3-phosphate acyltransferase converts LPA into phosphatidic acid (PA or 1,2-diacyl-sn-glycerol 3-phosphate) by esterifying an acyl-group to the sn-2 position of the glycerol backbone. PA is then transferred to the inner mitochondrial membrane to continue cardiolipin synthesis. Fourth, magnesium-dependent phosphatidate cytidylyltransferase catalyzes the conversion of PA into CDP-diacylglycerol. Fifth, CDP-diacylglycerol--glycerol-3-phosphate 3-phosphatidyltransferase synthesizes phosphatidylglycerophosphate (PGP). Sixth, phosphatidylglycerophosphatase and protein-tyrosine phosphatase dephosphorylates PGP to form phosphatidylglycerol (PG). Last, cardiolipin synthase catalyzes the synthesis of cardiolipin by transferring a phosphatidyl group from a second CDP-diacylglycerol to PG. It requires a divalent metal cation cofactor.

References
PMID 16678169, PMID 21173190, PMID 22409430, PMID 18238778, PMID 16460752, PMID 24549054, PMID 7772607, PMID 14702039, PMID 17974005